# Chloroalkane and chloroalkene degradation - Arthrobacter sp. Helios
KEGG pathway artl00625
Organism: Arthrobacter sp. Helios (Prokaryotes > Bacteria > Actinomycetota > Arthrobacter)
Derived from the reference map by orthology, which does not show that the pathway is active here.
Only part of this genome's gene assignments is listed here.
Class: Metabolism > Xenobiotics biodegradation and metabolism

Reactions:
* Formaldehyde => Formate. Formaldehyde + NAD+ + H2O <=> Formate + NADH + H+ (R00604, EC 1.2.1.46). Catalysed by glutathione-independent formaldehyde dehydrogenase: fdhA (ArtHe_11005).
* trans-3-Chloro-2-propene-1-ol => trans-3-Chloroallyl aldehyde. trans-3-Chloro-2-propene-1-ol + NAD+ <=> trans-3-Chloroallyl aldehyde + NADH + H+ (R05233, EC 1.1.1.1). Catalysed by alcohol dehydrogenase, propanol-preferring: ArtHe_12375.
* cis-3-Chloro-2-propene-1-ol => cis-3-Chloroallyl aldehyde. cis-3-Chloro-2-propene-1-ol + NAD+ <=> cis-3-Chloroallyl aldehyde + NADH + H+ (R05234, EC 1.1.1.1). Catalysed by alcohol dehydrogenase, propanol-preferring: ArtHe_12375.
